Cardiolipin Biosynthesis CL(18:4(6Z,9Z,12Z,15Z)/14:0/22:6(4Z,7Z,10Z,13Z,16Z,19Z)/20:5(5Z,8Z,11Z,14Z,17Z)) (SMP0659576)

Organism: Rattus norvegicus
Category: Metabolite Pathway / Metabolic

Description:
Cardiolipin (CL) is an important component of the inner mitochondrial membrane where it constitutes about 20% of the total lipid composition. It is essential for the optimal function of numerous enzymes that are involved in mitochondrial energy metabolism (Wikipedia). Cardiolipin biosynthesis occurs mainly in the mitochondria, but there also exists an alternative synthesis route for CDP-diacylglycerol that takes place in the endoplasmic reticulum. This second route may supplement this pathway. All membrane-localized enzymes are coloured dark green in the image. First, dihydroxyacetone phosphate (or glycerone phosphate) from glycolysis is used by the cytosolic enzyme glycerol-3-phosphate dehydrogenase [NAD(+)] to synthesize sn-glycerol 3-phosphate. Second, the mitochondrial outer membrane enzyme glycerol-3-phosphate acyltransferase esterifies an acyl-group to the sn-1 position of sn-glycerol 3-phosphate to form 1-acyl-sn-glycerol 3-phosphate (lysophosphatidic acid or LPA). Third, the enzyme 1-acyl-sn-glycerol-3-phosphate acyltransferase converts LPA into phosphatidic acid (PA or 1,2-diacyl-sn-glycerol 3-phosphate) by esterifying an acyl-group to the sn-2 position of the glycerol backbone. PA is then transferred to the inner mitochondrial membrane to continue cardiolipin synthesis. Fourth, magnesium-dependent phosphatidate cytidylyltransferase catalyzes the conversion of PA into CDP-diacylglycerol. Fifth, CDP-diacylglycerol--glycerol-3-phosphate 3-phosphatidyltransferase synthesizes phosphatidylglycerophosphate (PGP). Sixth, phosphatidylglycerophosphatase and protein-tyrosine phosphatase dephosphorylates PGP to form phosphatidylglycerol (PG). Last, cardiolipin synthase catalyzes the synthesis of cardiolipin by transferring a phosphatidyl group from a second CDP-diacylglycerol to PG. It requires a divalent metal cation cofactor.

References:
PMID 15057822, PMID 22673903, PMID 15489334, PMID 15632090